Pyruvate metabolism in Staphylococcus epidermidis NIH06004
Subsystem of AGORA2 Staphylococcus epidermidis NIH06004, a genome-scale metabolic model of Staphylococcus epidermidis NIH06004, version 2.01. It holds 30 reactions and 50 genes.

reaction | equation | compartment | EC | gene rule | PMID
aldehyde dehydrogenase (aminoacetaldehyde, nad[c]) | Aminoacetaldehyde + H2O + NAD+ ⇌ Glycine + 2 H+ + NADH | cytosol | 1.2.1.3 | WP_002469543.1 or HMPREF1389_RS01020 or EQW00_RS04095 or EQW00_RS04705 or WP_002456688.1 or HMPREF1389_RS01585 | -
Acyl-CoA hydrolase | Acyl coenzyme A + H2O ⇌ R total + CoA + 2 H+ | cytosol | - | HMPREF1389_RS01385 | -
acetoin dehydrogenase | (R)-Acetoin + NAD+ → Diacetyl + H+ + NADH | cytosol | 1.1.1.5 | HMPREF1389_RS10045 | -
(R)-Acetoin racemase | (R)-Acetoin ⇌ (S)-Acetoin | cytosol | - | HMPREF1389_RS07620 or WP_002469381.1 | -
(S)-alpha-hydroxyglutarate dehydrogenase | NAD+ + (S)-2-Hydroxyglutarate ⇌ 2-Oxoglutarate + H+ + NADH | cytosol | - | WP_002504915.1 | -
2-Oxogluterate synthase | CO2 + NADH + Succinyl-CoA → 2-Oxoglutarate + CoA + NAD+ | cytosol | 1.2.4.2, 1.8.1.4, 2.3.1.61 | HMPREF1389_RS03955 or HMPREF1389_RS03960 | -
alcohol dehydrogenase (glycerol) | D-Glyceraldehyde + H+ + NADH ⇌ Glycerol + NAD+ | cytosol | 1.1.1.1 | WP_001832329.1 or HMPREF1389_RS04885 or WP_001829310.1 or HMPREF1389_RS05480 | -
Dihydroxyacetone phosphotransferase | glycerone + Phosphoenolpyruvate → Dihydroxyacetone phosphate + Pyruvate | cytosol | 2.7.1.121 | HMPREF1389_RS09665 or HMPREF1389_RS09665 or HMPREF1389_RS09660 or HMPREF1389_RS09655 | -
2-aceto-2-hydroxybutanoate synthase | 2-Oxobutanoate + H+ + Pyruvate → (S)-2-Aceto-2-hydroxybutanoate + CO2 | cytosol | 2.2.1.6 | EQW00_RS04440 or alsS | -
D-Lactate Dehydrogenase | D-lactate + NAD+ ⇌ H+ + NADH + Pyruvate | cytosol | 1.1.1.28 | (HMPREF1389_RS10840 or HMPREF1389_RS10615) or (HMPREF1389_RS10615 or HMPREF1389_RS10840) | -
pyruvate formate lyase | CoA + Pyruvate → Acetyl-CoA + Formate | cytosol | 2.3.1.54 | HMPREF1389_RS09555 or HMPREF1389_RS09560 | -
acetaldehyde dehydrogenase (acetylating) | Acetaldehyde + CoA + NAD+ ⇌ Acetyl-CoA + H+ + NADH | cytosol | 1.2.1.10 | HMPREF1389_RS05480 | -
Acetyl-CoA:carbon-dioxide ligase (ADP-forming) | Acetyl-CoA + Carboxybiotin-carboxyl-carrier protein → Holocarboxylase (biotin covalent bound to Lys residue of apoC) + Malonyl-CoA | cytosol | 6.4.1.2 | HMPREF1389_RS02645 and HMPREF1389_RS02640 | -
phosphotransacetylase | Acetyl-CoA + phosphate ⇌ Acetyl phosphate + CoA | cytosol | 2.3.1.8 | HMPREF1389_RS04785 or WP_002445772.1 | -
acetate kinase | Acetate + ATP ⇌ Acetyl phosphate + ADP | cytosol | 2.7.2.1 | HMPREF1389_RS02585 or EQW00_RS05755 | -
acylphosphatase (2) | Acetyl phosphate + H2O → Acetate + H+ + phosphate | cytosol | 3.6.1.7 | HMPREF1389_RS04005 | -
Pyrophosphate:acetate phosphotransferase | Acetate + Diphosphate → Acetyl phosphate + phosphate | cytosol | - | arcC or HMPREF1389_RS09625 or HMPREF1389_RS09070 or WP_000036757.1 | -
pyruvate oxidase | H2O + Pyruvate + Ubiquinone-8 → Acetate + CO2 + Ubiquinol-8 | cytosol | 1.2.2.2 | HMPREF1389_RS10705 or HMPREF1389_RS10705 | -
pyruvate decarboxylase | H+ + Pyruvate → Acetaldehyde + CO2 | cytosol | 4.1.1.1 | (EQW00_RS01655 or HMPREF1389_RS10105) or (HMPREF1389_RS10105 or EQW00_RS01655) | -
pyruvate oxidase | H+ + O2 + phosphate + Pyruvate → Acetyl phosphate + CO2 + Hydrogen peroxide | cytosol | 1.2.3.3 | EQW00_RS02175 | -
Lactaldehyde Dehydrogenase | H2O + (S)-lactaldehyde + NAD+ → 2 H+ + L-lactate + NADH | cytosol | 1.2.1.22 | HMPREF1389_RS10850 or HMPREF1389_RS10870 | -
S lactate acetaldehyde lyase formate forming | L-lactate → Acetaldehyde + Formate | cytosol | - | HMPREF1389_RS00945 | -
L-Lactate dehydrogenase, irreversible | 2 Ferricytochrome c + L-lactate → 2 Ferrocytochrome C + 2 H+ + Pyruvate | cytosol | - | HMPREF1389_RS10505 or EQW00_RS01975 | -
L-Lactate dehydrogenase (ubiquinone) | L-lactate + Ubiquinone-8 → Pyruvate + Ubiquinol-8 | cytosol | 1.1.2.3 | EQW00_RS01975 or HMPREF1389_RS10505 | -
L-Lactate dehydrogenase (menaquinone) | L-lactate + Menaquinone 8 → Menaquinol 8 + Pyruvate | cytosol | 1.1.2.3 | EQW00_RS01975 or HMPREF1389_RS10505 | -
Malic Enzyme (NADP) | L-malate + NADP+ → CO2 + NADPH + Pyruvate | cytosol | 1.1.1.40 | HMPREF1389_RS02635 | -
D-Lactate dehydrogenase irreversible | 2 Ferricytochrome c + D-lactate → 2 Ferrocytochrome C + 2 H+ + Pyruvate | cytosol | 1.1.2.4, 1.1.2.5 | HMPREF1389_RS10840 or HMPREF1389_RS10615 | -
Hydroxyacylglutathione Hydrolase | H2O + (R)-S-lactoylglutathionate(1-) → Reduced glutathione + H+ + D-lactate | cytosol | 3.1.2.6 | HMPREF1389_RS03340 or EQW00_RS06525 | -
Lactoylglutathione Lyase | Reduced glutathione + methylglyoxal → (R)-S-lactoylglutathionate(1-) | cytosol | 4.4.1.5 | EQW00_RS07195 | -
D-lactate dehydrogenase | D-lactate + Ubiquinone-8 → Pyruvate + Ubiquinol-8 | cytosol | 1.1.2.4 | HMPREF1389_RS10615 or HMPREF1389_RS10840 | -

Genes: WP_002469543.1, HMPREF1389_RS01020, EQW00_RS04095, EQW00_RS04705, WP_002456688.1, HMPREF1389_RS01585, HMPREF1389_RS05480, HMPREF1389_RS02645, HMPREF1389_RS02640, EQW00_RS04440, alsS, HMPREF1389_RS02585, EQW00_RS05755, HMPREF1389_RS01385, HMPREF1389_RS10045, HMPREF1389_RS07620, WP_002469381.1, HMPREF1389_RS04005, WP_002504915.1, HMPREF1389_RS03955, HMPREF1389_RS03960, WP_001832329.1, HMPREF1389_RS04885, WP_001829310.1, HMPREF1389_RS09665, HMPREF1389_RS09660, HMPREF1389_RS09655, HMPREF1389_RS10840, HMPREF1389_RS10615, HMPREF1389_RS03340, EQW00_RS06525, HMPREF1389_RS00945, HMPREF1389_RS10850, HMPREF1389_RS10870, EQW00_RS07195, HMPREF1389_RS10505, EQW00_RS01975, HMPREF1389_RS02635, HMPREF1389_RS09555, HMPREF1389_RS09560, HMPREF1389_RS10705, arcC, HMPREF1389_RS09625, HMPREF1389_RS09070, WP_000036757.1, HMPREF1389_RS04785, WP_002445772.1, EQW00_RS01655, HMPREF1389_RS10105, EQW00_RS02175